AGORA2 Bacillus subtilis subsp spizizenii TU B 10: Alanine and aspartate metabolism
Organism: Bacillus subtilis subsp spizizenii TU B 10
10 reactions and 11 genes.

reaction | equation | compartment | EC | gene rule | PMID
AGTi: Alanine glyoxylate aminotransferase (irreversible) | L-alanine + glyoxylate => Glycine + Pyruvate | cytosol | 2.6.1.44 | pucG [GYO_RS38490] and pucG [GYO_RS38490] | -
ALAD_R: Alanine dehydrogenase (EC 1.4.1.1) | L-alanine + Water + Nicotinamide adenine dinucleotide <=> proton + Nicotinamide adenine dinucleotide - reduced + Ammonium + Pyruvate | cytosol | 1.4.1.1 | ald [GYO_RS38165] | -
ALAR: Alanine Racemase | L-alanine <=> D-alanine | cytosol | 5.1.1.1 | alr [GYO_RS24930] or alr [GYO_RS31765] | -
ALAALA: D-alanine--D-alanine ligase (EC 6.3.2.4) | 2 D-alanine + ATP => ADP + D-Alanyl-D-alanine + proton + hydrogenphosphate | cytosol | 6.3.2.4 | - | -
DAAD: D-Amino acid dehydrogenase | D-alanine + Flavin adenine dinucleotide oxidized + Water => Flavin adenine dinucleotide reduced + Ammonium + Pyruvate | cytosol | 1.4.99.1 | GYO_RS27605 or GYO_RS38550 | -
r0127: L-Asparagine Amidohydrolase / Cyanoamino Acid Metabolism / Nitrogen Metabolism Ec:3.5.1.1 Ec:3.5.1.38 | L-asparagine + Water => L-aspartate + Ammonium | cytosol | 3.5.1.38 | GYO_RS23900 or GYO_RS35195 | -
ARGSS: Argininosuccinate Synthase | L-aspartate + ATP + L-citrulline => AMP + N(omega)-(L-Arginino)succinate + proton + Diphosphate | cytosol | 6.3.4.5 | GYO_RS36750 | -
ARGSL: Argininosuccinate Lyase | N(omega)-(L-Arginino)succinate <=> L-arginine + Fumarate | cytosol | 4.3.2.1 | argH [GYO_RS36745] | -
ASPT: L-aspartase | L-aspartate => Fumarate + Ammonium | cytosol | 4.3.1.1 | aspA [GYO_RS33950] | -
ASPTA: Aspartate Transaminase | 2-Oxoglutarate + L-aspartate <=> L-glutamate + Oxaloacetate | cytosol | 2.6.1.1 | aspB [GYO_RS33340] | -